Coproplasma_stercorigallinarum_corn_gapFilled_adapted (ParkinsonLab/Chicken_microbiome): L-valine degradation I
Organism: an organism or community that the file does not name
3 reactions and 1 gene.

- 2-Oxoglutarate + L-Leucine <-> L-Glutamate + 4MOP in the cytosol. L-Leucine:2-oxoglutarate aminotransferase (EC 2.6.1.42), encoded by k141_239_1213_212.
- 2-Oxoglutarate + L-Valine <-> L-Glutamate + 3-Methyl-2-oxobutanoate in the cytosol. L-Valine:2-oxoglutarate aminotransferase (EC 2.6.1.42), encoded by k141_239_1213_212.
- 2-Oxoglutarate + L-Isoleucine <-> L-Glutamate + 3MOP in the cytosol. L-Isoleucine:2-oxoglutarate aminotransferase (EC 2.6.1.42), encoded by k141_239_1213_212.